KBase model GCF_000027165.1: Thiamine metabolism
Organism: Streptococcus mitis B6
5 reactions and 1 gene.
The model file names no subsystems; reactions are grouped by the subsystem or pathway that their identifiers have in BiGG, VMH, KEGG or MetaCyc, so a group may be only a fragment of its pathway.

- ATP + Thiamin <=> AMP + TPP + H+ in the cytosol. ATP:thiamine diphosphotransferase (EC 2.7.6.2), encoded by smi_0298.
- Pyruvate + H+ + Glyceraldehyde3-phosphate => CO2 + 1-deoxy-D-xylulose5-phosphate in the cytosol. 1-Deoxy-D-xylulose-5-phosphate pyruvate-lyase (carboxylating) (EC 2.2.1.7), no gene assigned.
- ATP + H+ + 4-Amino-5-phosphomethyl-2-methylpyrimidine => ADP + 4-Amino-2-methyl-5-diphosphomethylpyrimidine in the cytosol. ATP:4-amino-2-methyl-5-phosphomethylpyrimidine phosphotransferase (EC 2.7.4.7), no gene assigned.
- 4-Methyl-5--2-phosphoethyl-thiazole + 4-Amino-2-methyl-5-diphosphomethylpyrimidine => PPi + Thiamine phosphate in the cytosol. 2-methyl-4-amino-5-hydroxymethylpyrimidine-diphosphate:4-methyl-5-(2-phosphoethyl)-thiazole 2-methyl-4-aminopyridine-5-methenyltransferase (EC 2.5.1.3), no gene assigned.
- ATP + H+ + Thiamine phosphate => ADP + TPP in the cytosol. ATP:thiamin-phosphate phosphotransferase (EC 2.7.4.16), no gene assigned.